Methane metabolism in Anaerotruncus colihominis (metagenomic species pangenome msp_0522)
Subsystem of Gut microbiome atlas model msp_0522, a genome-scale metabolic model of Anaerotruncus colihominis (metagenomic species pangenome msp_0522). It holds 8 reactions.
The model file names no subsystems; reactions are grouped by the subsystem or pathway that their identifiers have in BiGG, VMH, KEGG or MetaCyc, so a group may be only a fragment of its pathway.

reaction | equation | compartment | EC | gene rule | PMID
rxn03644 | D-arabino-6-Phospho-hex-3-ulose <-> D-fructose-6-phosphate | cytosol | 5.-.-.- | - | -
ATP:D-fructose-6-phosphate 1-phosphotransferase | ATP + D-fructose-6-phosphate -> ADP + D-fructose-1,6-bisphosphate | cytosol | 2.7.1.11 | - | -
D-Fructose-1,6-bisphosphate 1-phosphohydrolase | H2O + D-fructose-1,6-bisphosphate -> Phosphate + H+ + D-fructose-6-phosphate | cytosol | 3.1.3.11 | - | -
D-Fructose-1,6-bisphosphate D-glyceraldehyde-3-phosphate-lyase | D-fructose-1,6-bisphosphate <-> Glycerone-phosphate + Glyceraldehyde3-phosphate | cytosol | 4.1.2.13 | - | -
carbon-monoxide,water:ferredoxin oxidoreductase | H2O + CO + Oxidizedferredoxin <-> CO2 + 3 H+ + Reducedferredoxin | cytosol | 1.2.7.4 | - | -
rxn07849 | H2O + Formylmethanofuran <-> Formate + Methanofuran | cytosol | 1.2.99.5 | - | -
rxn11858 | H2O + Acetyl-CoA + 2-Oxoadipate -> CoA + H+ + (R)-(homo)2citrate | cytosol | 4.1.3.- | - | -
rxn11859 | H2O + Acetyl-CoA + 2-Oxopimelate -> CoA + H+ + (R)-(homo)3citrate | cytosol | 4.1.3.- | - | -